Pathway: RNA degradation - Streptococcus pyogenes MGAS10750 (serotype M4)
KEGG pathway spi03018
Organism: Streptococcus pyogenes MGAS10750 (serotype M4) (Prokaryotes > Bacteria > Bacilli > Streptococcus)
Genes are placed on KEGG's reference pathway by orthology. The organism may not use every step.
Class: Genetic Information Processing > Folding, sorting and degradation

The correct processing, quality control and turnover of cellular RNA molecules are critical to many aspects in the expression of genetic information. In eukaryotes, two major pathways of mRNA decay exist and both pathways are initiated by poly(A) shortening of the mRNA. In the 5' to 3' pathway, this is followed by decapping which then permits the 5' to 3' exonucleolytic degradation of transcripts. In the 3' to 5' pathway, the exosome, a large multisubunit complex, plays a key role. The exosome exists in archaeal cells, too. In bacteria, endoribonuclease E, a key enzyme involved in RNA decay and processing, organizes a protein complex called degradosome. RNase E or R interacts with the phosphate-dependent exoribonuclease polynucleotide phosphorylase, DEAD-box helicases, and additional factors in the RNA-degrading complex.

Genes:
* eno (MGAS10750_Spy0639): Enolase [K01689; EC 4.2.1.11]
* MGAS10750_Spy1754: Polyribonucleotide nucleotidyltransferase [K00962; EC 2.7.7.8]
* MGAS10750_Spy0427: Exoribonuclease II [K12573; EC 3.1.13.1]
* deaD (MGAS10750_Spy1261): ATP-dependent RNA helicase [K05592; EC 5.6.2.7]
* MGAS10750_Spy1451: Hydrolase [K18682; EC 3.1.-.-]
* MGAS10750_Spy1653: Zn-dependent hydrolase [K12574; EC 3.1.-.-]
* MGAS10750_Spy0899: Zn-dependent hydrolase [K12574; EC 3.1.-.-]
* pfk (MGAS10750_Spy1139): 6-phosphofructokinase [K00850; EC 2.7.1.11]
* dnaK (MGAS10750_Spy1558): Chaperone protein dnaK [K04043]
* groEL (MGAS10750_Spy1855): 60 kDa chaperonin GROEL [K04077; EC 5.6.1.7]
